# 2-Acyl-sn-glycero-3-phosphoethanolamine (N-C16:0) metabolism (SMP0678937)

Organism: Bacteroides cellulosilyticus
Category: Metabolite Pathway / Metabolic
Propagated by homology from SMP0653518

## Description
The metabolism of 1-Acyl-sn-glycero-3-phosphoethanolamine compounds represents a tightly coordinated sequence of biosynthetic and degradative processes that connect lipid metabolism with central carbon pathways such as glycolysis. The pathway typically begins with the formation of glycerol 3-phosphate, generated through the NADPH-dependent reduction of dihydroxyacetone phosphate (DHAP) by glycerol-3-phosphate dehydrogenase, linking the lipid pathway to glycolytic intermediates. This glycerol 3-phosphate then serves as a foundational scaffold for phospholipid biosynthesis. In the first acylation step, glycerol-3-phosphate acyltransferase transfers an acyl group from a corresponding acyl-CoA (such as lauroyl-, myristoyl-, or palmitoyl-CoA) to the sn-1 position, producing a lysophosphatidic acid (LysoPA) species. A second acyl chain, typically unsaturated, is added at the sn-2 position by 1-acylglycerol-3-phosphate O-acyltransferase, forming a fully acylated phosphatidic acid (PA). This PA is then activated by CDP-diglyceride synthetase using cytidine triphosphate (CTP) to yield CDP-diacylglycerol (CDP-DG), a key intermediate in the biosynthesis of phospholipids. Through the action of phosphatidylserine synthase, L-serine is incorporated to form phosphatidylserine (PS), which is subsequently decarboxylated by phosphatidylserine decarboxylase to produce phosphatidylethanolamine (PE). This PE can then undergo N-acylation of its ethanolamine headgroup, catalyzed by phospholipase A1, which transfers an additional acyl group (often saturated) from an acyl-CoA to form 1-Acyl-sn-glycero-3-phosphoethanolamine (N-acyl-PE). At this point, the N-acyl-PE molecule may function as a membrane-associated signaling or structural lipid. However, it can also be routed back into central metabolism. Glycerophosphoryl diester phosphodiesterase hydrolyzes the compound to yield 1-acyl-sn-glycerol 3-phosphate, ethanolamine, and a proton. The liberated ethanolamine is further catabolized by ethanolamine ammonia-lyase, which converts it into acetaldehyde and ammonia. Acetaldehyde is then oxidized by acetaldehyde dehydrogenase in the presence of NAD⁺ and Coenzyme A to form acetyl-CoA, a core metabolic intermediate that feeds directly into the TCA cycle or glycolysis via the acetyl-CoA.